One subsystem of Lactobacillus acidophilus strain FSI4 (Tjmoutinho/Lactobacillus), a genome-scale metabolic model of Lactobacillus acidophilus: 6 reactions and 5 genes.
The model file names no subsystems; reactions are grouped by the subsystem or pathway that their identifiers have in BiGG, VMH, KEGG or MetaCyc, so a group may be only a fragment of its pathway.

reaction | equation | compartment | EC | gene rule | PMID
ATP:thiamine diphosphotransferase | ATP + Thiamin <=> AMP + TPP + H+ | cytosol | 2.7.6.2 | 1579_._28_._peg_._1277 | -
ATP:thiamin-phosphate phosphotransferase | ATP + H+ + Thiamine phosphate <=> ADP + TPP | cytosol | 2.7.4.16 | 1579_._28_._peg_._1145 | -
Thiamin hydrolase | H2O + Thiamin => H+ + Toxopyrimidine + 4-Methyl-5--2-hydroxyethyl-thiazole | cytosol | 3.5.99.2 | 1579_._28_._peg_._1893 | -
ATP:4-amino-5-hydroxymethyl-2-methylpyrimidine 5-phosphotransferase | ATP + Toxopyrimidine <=> ADP + H+ + 4-Amino-5-phosphomethyl-2-methylpyrimidine | cytosol | 2.7.1.49 | 1579_._28_._peg_._1828 | -
ATP:4-amino-2-methyl-5-phosphomethylpyrimidine phosphotransferase | ATP + H+ + 4-Amino-5-phosphomethyl-2-methylpyrimidine <=> ADP + 4-Amino-2-methyl-5-diphosphomethylpyrimidine | cytosol | 2.7.4.7 | 1579_._28_._peg_._1828 | -
1-Deoxy-D-xylulose-5-phosphate pyruvate-lyase (carboxylating) | Pyruvate + H+ + Glyceraldehyde3-phosphate => CO2 + 1-deoxy-D-xylulose5-phosphate | cytosol | 2.2.1.7 | 1579_._28_._peg_._351 | -

Genes: 1579_._28_._peg_._1828, 1579_._28_._peg_._1277, 1579_._28_._peg_._1893, 1579_._28_._peg_._351, 1579_._28_._peg_._1145

Subsystem: Thiamine metabolism